Carotenoid biosynthesis in Thioalkalimicrobium cyclicum (strain DSM 14477 / JCM 11371 / ALM1)
Subsystem of Path2Models BMID000000141408, a genome-scale metabolic model of Thioalkalimicrobium cyclicum (strain DSM 14477 / JCM 11371 / ALM1). It holds 12 reactions and 3 genes.
The model assigns no subsystems; reactions are grouped by the KEGG pathway of their KEGG reaction, so a group may be only a fragment of its pathway. Arrows are two-way because the pipeline did not curate directions.

reaction | equation | compartment | EC | gene rule | PMID
MNXR15454_i: carotenoid beta-end group lyase (decyclizing) | all-trans-beta-carotene <=> gamma-carotene | intracellular | 5.5.1.19 | Thicy_1505 | -
MNXR16029_i: carotenoid beta-end group lyase (decyclizing) | lycopene <=> gamma-carotene | intracellular | 5.5.1.19 | Thicy_1505 | -
MNXR60336_i: carotenoid beta-end group lyase (decyclizing) | delta-carotene <=> alpha-carotene | intracellular | 5.5.1.-, 5.5.1.19 | Thicy_1505 | -
MNXR57020_i: Geranylgeranyl-diphosphate:geranylgeranyl-diphosphate geranylgeranyltransferase | 2 Geranylgeranyl diphosphate <=> diphosphate(3-) + (1R,2R,3R)-prephytoene diphosphate | intracellular | 2.5.1.32, 2.5.1.99 | Thicy_1506 | -
MNXR15602_i: prephytoene diphosphate:geranylgeranyl-diphosphate geranylgeranyltransferase | diphosphate(3-) + 15-cis-phytoene <=> (1R,2R,3R)-prephytoene diphosphate | intracellular | 2.5.1.32 | Thicy_1506 | -
MNXR8603_i: prephytoene diphosphate:geranylgeranyl-diphosphate geranylgeranyltransferase | diphosphate(3-) + all-trans-phytoene <=> (1R,2R,3R)-prephytoene diphosphate | intracellular | 2.5.1.32, 2.5.1.99 | Thicy_1506 | -
MNXR17616_i: carotenoid beta-end group lyase (decyclizing) | beta-zeacarotene <=> 7,8-Dihydro-beta-carotene | intracellular | 5.5.1.19 | Thicy_1505 | -
MNXR15795_i: carotenoid beta-end group lyase (decyclizing) | neurosporene <=> beta-zeacarotene | intracellular | 5.5.1.-, 5.5.1.19 | Thicy_1505 | -
MNXR61213_i: 15-cis-phytoene:acceptor oxidoreductase | 15-cis-phytoene + an oxidized electron acceptor <=> all-trans-phytofluene + AH2 | intracellular | 1.3.99.-, 1.3.99.28, 1.3.99.29, 1.3.99.30, 1.3.99.31 | Thicy_1507 | -
MNXR59715_i: 15-cis-phytoene:acceptor oxidoreductase | all-trans-zeta-carotene + AH2 <=> all-trans-phytofluene + an oxidized electron acceptor | intracellular | 1.3.5.5, 1.3.99.-, 1.3.99.28, 1.3.99.29, 1.3.99.30, 1.3.99.31 | Thicy_1507 | -
MNXR59719_i: Neurosporene, hydrogen-donor:oxygen oxidoreductase | 2 H2O + lycopene + an oxidized electron acceptor <=> AH2 + dioxygen + neurosporene | intracellular | 1.3.5.6, 1.3.99.26, 1.3.99.30, 1.3.99.31 | Thicy_1507 | -
MNXR59717_i: zeta-Carotene, hydrogen-donor:oxygen oxidoreductase | 2 H2O + an oxidized electron acceptor + neurosporene <=> all-trans-zeta-carotene + AH2 + dioxygen | intracellular | 1.3.5.6, 1.3.99.26, 1.3.99.28, 1.3.99.30, 1.3.99.31 | Thicy_1507 | -